Chlorocyclohexane and chlorobenzene degradation in an organism or community that the file does not name
Subsystem of Model Exported from COBRA Toolbox (jzavorskas/GCB_Diatom), a genome-scale metabolic model of an organism or community that the file does not name. It holds 16 reactions and 1 gene.

- H2O + 4-Carboxymethylenebut-2-en-4-olide -> H+ + Maleylacetate in the vegetative cytoplasm. 4-Carboxymethylenebut-2-en-4-olide lactonohydrolase (EC 3.1.1.45), encoded by A3776_RS02095.
- H2O + 5-Fluoromuconolactone <-> 2 H+ + F- + Maleylacetate in the vegetative cytoplasm. 5-fluoromuconolactone lactonohydrolase (EC 3.1.1.45), encoded by A3776_RS02095.
- H2O + 4-Fluoromuconolactone <-> 2 H+ + F- + Maleylacetate in the vegetative cytoplasm. 4-fluoromuconolactone lactonohydrolase (EC 3.1.1.45), encoded by A3776_RS02095.
- H2O + cis-2-Chlorodienelactone -> H+ + 2-Chloromaleylacetate in the vegetative cytoplasm. rxn03801 (EC 3.1.1.45), encoded by A3776_RS02095.
- H2O + 2,5-Dichloro-carboxymethylenebut-2-en-4-olide -> H+ + 2,5-Dichloro-4-oxohex-2-enedioate in the vegetative cytoplasm. 4-carboxymethylenebut-2-en-4-olide lactonohydrolase (EC 3.1.1.45), encoded by A3776_RS02095.
- H2O + 2,3,5-Trichlorodienelactone -> H+ + 2,3,5-Trichloromaleylacetate in the vegetative cytoplasm. 2,3,5-trichlorodienelactone lactonohydrolase (EC 3.1.1.45), encoded by A3776_RS02095.
- H2O + 3-Chloro-2-methyldienelactone <-> H+ + 3-Chloro-2-methylmaleylacetate in the vegetative cytoplasm. dienelactone hydrolase (EC 3.1.1.45), encoded by A3776_RS02095.
- H2O + 2-Chloro-5-methyl-cis-dienelactone -> H+ + 2-Chloro-5-methylmaleylacetate in the vegetative cytoplasm. dienelactone hydrolase (EC 3.1.1.45), encoded by A3776_RS02095.
- H2O + 4-Carboxymethylenebut-2-en-4-olide -> H+ + Maleylacetate in the heterocyst cytoplasm. 4-Carboxymethylenebut-2-en-4-olide lactonohydrolase (EC 3.1.1.45), encoded by A3776_RS02095.
- H2O + 5-Fluoromuconolactone <-> 2 H+ + Maleylacetate + F- in the heterocyst cytoplasm. 5-fluoromuconolactone lactonohydrolase (EC 3.1.1.45), encoded by A3776_RS02095.
- H2O + 4-Fluoromuconolactone <-> 2 H+ + Maleylacetate + F- in the heterocyst cytoplasm. 4-fluoromuconolactone lactonohydrolase (EC 3.1.1.45), encoded by A3776_RS02095.
- H2O + cis-2-Chlorodienelactone -> H+ + 2-Chloromaleylacetate in the heterocyst cytoplasm. rxn03801 (EC 3.1.1.45), encoded by A3776_RS02095.
- H2O + 2,5-Dichloro-carboxymethylenebut-2-en-4-olide -> H+ + 2,5-Dichloro-4-oxohex-2-enedioate in the heterocyst cytoplasm. 4-carboxymethylenebut-2-en-4-olide lactonohydrolase (EC 3.1.1.45), encoded by A3776_RS02095.
- H2O + 2,3,5-Trichlorodienelactone -> H+ + 2,3,5-Trichloromaleylacetate in the heterocyst cytoplasm. 2,3,5-trichlorodienelactone lactonohydrolase (EC 3.1.1.45), encoded by A3776_RS02095.
- H2O + 3-Chloro-2-methyldienelactone <-> H+ + 3-Chloro-2-methylmaleylacetate in the heterocyst cytoplasm. dienelactone hydrolase (EC 3.1.1.45), encoded by A3776_RS02095.
- H2O + 2-Chloro-5-methyl-cis-dienelactone -> H+ + 2-Chloro-5-methylmaleylacetate in the heterocyst cytoplasm. dienelactone hydrolase (EC 3.1.1.45), encoded by A3776_RS02095.